Biosynthesis of nucleotide sugars - Tenacibaculum todarodis
KEGG pathway ten01250
Organism: Tenacibaculum todarodis (Prokaryotes > Bacteria > Bacteroidota > Tenacibaculum)
Derived from the reference map by orthology, which does not show that the pathway is active here.
Only part of this genome's gene assignments is listed here.
Class: Pathway map

UDP-ManNAc3NAcA biosynthesis, UDP-GlcNAc => UDP-ManNAc3NAcA (module M01035, complete in this genome):
(1) UDP-N-acetyl-alpha-D-glucosamine => UDP-N-acetyl-2-amino-2-deoxy-D-glucuronate. UDP-N-acetyl-alpha-D-glucosamine + 2 NAD+ + H2O <=> UDP-N-acetyl-2-amino-2-deoxy-D-glucuronate + 2 NADH + 2 H+ (R00421, EC 1.1.1.136). Catalysed by UDP-N-acetyl-D-glucosamine/UDP-N-acetyl-D-galactosamine dehydrogenase: LPB136_06625.
(2) UDP-N-acetyl-2-amino-2-deoxy-D-glucuronate => UDP-2-acetamido-2-deoxy-alpha-D-ribo-hex-3-uluronate. UDP-N-acetyl-2-amino-2-deoxy-D-glucuronate + NAD+ <=> UDP-2-acetamido-2-deoxy-alpha-D-ribo-hex-3-uluronate + NADH + H+ (R10140, EC 1.1.1.335). Catalysed by UDP-N-acetyl-2-amino-2-deoxyglucuronate dehydrogenase: LPB136_06615.
(3) UDP-2-acetamido-2-deoxy-alpha-D-ribo-hex-3-uluronate => UDP-2-acetamido-3-amino-2,3-dideoxy-alpha-D-glucuronate. UDP-2-acetamido-2-deoxy-alpha-D-ribo-hex-3-uluronate + L-Glutamate <=> UDP-2-acetamido-3-amino-2,3-dideoxy-alpha-D-glucuronate + 2-Oxoglutarate (R10141, EC 2.6.1.98). Catalysed by UDP-2-acetamido-2-deoxy-ribo-hexuluronate aminotransferase: LPB136_07820.
(4) UDP-2-acetamido-3-amino-2,3-dideoxy-alpha-D-glucuronate => UDP-2,3-diacetamido-2,3-dideoxy-alpha-D-glucuronate. Acetyl-CoA + UDP-2-acetamido-3-amino-2,3-dideoxy-alpha-D-glucuronate <=> CoA + UDP-2,3-diacetamido-2,3-dideoxy-alpha-D-glucuronate (R10100, EC 2.3.1.201). Catalysed by UDP-2-acetamido-3-amino-2,3-dideoxy-glucuronate N-acetyltransferase: LPB136_09365.
(5) UDP-2,3-diacetamido-2,3-dideoxy-alpha-D-glucuronate <=> UDP-2,3-diacetamido-2,3-dideoxy-alpha-D-mannuronate (R09600, EC 5.1.3.23). Catalysed by UDP-GlcNAc3NAcA epimerase: LPB136_00970.

CMP-KDO biosynthesis, ribulose-5P => CMP-KDO (module M00063, complete in this genome):
(1) D-Ribulose 5-phosphate => D-Arabinose 5-phosphate. D-Arabinose 5-phosphate <=> D-Ribulose 5-phosphate (R01530, EC 5.3.1.13). Catalysed by arabinose-5-phosphate isomerase: LPB136_04565.
(2) D-Arabinose 5-phosphate => 3-Deoxy-D-manno-octulosonate 8-phosphate. 3-Deoxy-D-manno-octulosonate 8-phosphate + Orthophosphate <=> Phosphoenolpyruvate + D-Arabinose 5-phosphate + H2O (R03254, EC 2.5.1.55). Catalysed by 2-dehydro-3-deoxyphosphooctonate aldolase (KDO 8-P synthase): LPB136_00100, LPB136_13575.
(3) 3-Deoxy-D-manno-octulosonate 8-phosphate => 3-Deoxy-D-manno-octulosonate. 3-Deoxy-D-manno-octulosonate 8-phosphate + H2O <=> 3-Deoxy-D-manno-octulosonate + Orthophosphate (R03350, EC 3.1.3.45). Catalysed by 3-deoxy-D-manno-octulosonate 8-phosphate phosphatase (KDO 8-P phosphatase): LPB136_05465.
(4) 3-Deoxy-D-manno-octulosonate => CMP-3-deoxy-D-manno-octulosonate. CTP + 3-Deoxy-D-manno-octulosonate <=> Diphosphate + CMP-3-deoxy-D-manno-octulosonate (R03351, EC 2.7.7.38). Catalysed by 3-deoxy-manno-octulosonate cytidylyltransferase (CMP-KDO synthetase): LPB136_02120.

dTDP-L-Rha biosynthesis, Glc-1P => dTDP-L-Rha (module M00793, complete in this genome):
(1) D-Glucose 1-phosphate => dTDP-glucose. dTTP + D-Glucose 1-phosphate <=> Diphosphate + dTDP-glucose (R02328, EC 2.7.7.24). Catalysed by glucose-1-phosphate thymidylyltransferase: LPB136_10915, LPB136_10995.
(2) dTDP-glucose => dTDP-4-oxo-6-deoxy-D-glucose. dTDP-glucose <=> dTDP-4-oxo-6-deoxy-D-glucose + H2O (R06513, EC 4.2.1.46). Catalysed by dTDP-glucose 4,6-dehydratase: LPB136_11000.
(3) dTDP-4-oxo-6-deoxy-D-glucose <=> dTDP-4-dehydro-beta-L-rhamnose (R06514, EC 5.1.3.13). Catalysed by dTDP-4-dehydrorhamnose 3,5-epimerase: LPB136_10990.
(4) dTDP-4-dehydro-beta-L-rhamnose => dTDP-L-rhamnose. dTDP-L-rhamnose + NADP+ <=> dTDP-4-dehydro-beta-L-rhamnose + NADPH + H+ (R02777, EC 1.1.1.133). Catalysed by dTDP-4-dehydrorhamnose reductase: LPB136_01070.

UDP-GalNAcA biosynthesis, UDP-GlcNAc => UDP-GalNAcA (module M01036, complete in this genome):
(1) UDP-N-acetyl-alpha-D-glucosamine => UDP-N-acetyl-2-amino-2-deoxy-D-glucuronate. Reaction R00421 (LPB136_06625), as in step 1 of module M01035.
(2) UDP-N-acetyl-2-amino-2-deoxy-D-glucuronate <=> UDP-N-acetyl-D-galactosaminuronic acid (R08706, EC 5.1.3.45). Catalysed by UDP-N-acetylglucosamine/UDP-N-acetyl-alpha-D-glucosaminouronate 4-epimerase: LPB136_06630.
(3) From the substrate of step 1: UDP-N-acetyl-alpha-D-glucosamine <=> UDP-N-acetyl-D-galactosamine (R00418, EC 5.1.3.7). Catalysed by UDP-N-acetylglucosamine/UDP-N-acetyl-alpha-D-glucosaminouronate 4-epimerase: LPB136_06630.
(4) UDP-N-acetyl-D-galactosamine => UDP-N-acetyl-D-galactosaminuronic acid. UDP-N-acetyl-D-galactosamine + 2 NAD+ + H2O <=> UDP-N-acetyl-D-galactosaminuronic acid + 2 NADH + 2 H+ (R06894, EC 1.1.1.-). Catalysed by UDP-N-acetyl-D-glucosamine/UDP-N-acetyl-D-galactosamine dehydrogenase: LPB136_06625.

GDP-Man biosynthesis, Fru-6P => GDP-Man (module M01000, complete in this genome):
(1) D-Fructose 6-phosphate <=> D-Mannose 6-phosphate. D-Mannose 6-phosphate <=> D-Fructose 6-phosphate (R00772, EC 5.3.1.8). Catalysed by mannose-6-phosphate isomerase: LPB136_06600.
(2) D-Mannose 6-phosphate <=> D-Mannose 1-phosphate (R01818, EC 5.4.2.8). Catalysed by phosphomannomutase: LPB136_01860.
(3) D-Mannose 1-phosphate => GDP-mannose. GTP + D-Mannose 1-phosphate <=> Diphosphate + GDP-mannose (R00885, EC 2.7.7.13). Catalysed by mannose-1-phosphate guanylyltransferase: LPB136_00480.

UDP-ManNAcA biosynthesis, UDP-GlcNAc => UDP-ManNAcA (module M01014, complete in this genome):
(1) UDP-N-acetyl-alpha-D-glucosamine <=> UDP-N-acetyl-D-mannosamine (R00420, EC 5.1.3.14). Catalysed by UDP-N-acetylglucosamine 2-epimerase (non-hydrolysing): LPB136_04665, LPB136_06595.
(2) UDP-N-acetyl-D-mannosamine => UDP-N-acetyl-D-mannosaminouronate. UDP-N-acetyl-D-mannosamine + 2 NAD+ + H2O <=> UDP-N-acetyl-D-mannosaminouronate + 2 NADH + 2 H+ (R03317, EC 1.1.1.336). Catalysed by UDP-N-acetyl-D-mannosaminuronic acid dehydrogenase: LPB136_06590.

UDP-MurNAc biosynthesis, Fru-6P => UDP-MurNAc (module M00995, partly present):
(1) D-Fructose 6-phosphate => D-Glucosamine 6-phosphate. L-Glutamine + D-Fructose 6-phosphate <=> L-Glutamate + D-Glucosamine 6-phosphate (R00768, EC 2.6.1.16). Catalysed by glutamine---fructose-6-phosphate transaminase (isomerizing): LPB136_10300.
(2) D-Glucosamine 6-phosphate => alpha-D-Glucosamine 1-phosphate. Reaction R02060.
(3) alpha-D-Glucosamine 1-phosphate => N-Acetyl-alpha-D-glucosamine 1-phosphate. Reaction R05332.
(4) N-Acetyl-alpha-D-glucosamine 1-phosphate => UDP-N-acetyl-alpha-D-glucosamine. Reaction R00416.
(5) UDP-N-acetyl-alpha-D-glucosamine => UDP-N-acetyl-3-(1-carboxyvinyl)-D-glucosamine. Phosphoenolpyruvate + UDP-N-acetyl-alpha-D-glucosamine <=> UDP-N-acetyl-3-(1-carboxyvinyl)-D-glucosamine + Orthophosphate (R00660, EC 2.5.1.7). Catalysed by UDP-N-acetylglucosamine 1-carboxyvinyltransferase: LPB136_03185.
(6) UDP-N-acetyl-3-(1-carboxyvinyl)-D-glucosamine => UDP-N-acetylmuramate. UDP-N-acetylmuramate + NAD+ <=> UDP-N-acetyl-3-(1-carboxyvinyl)-D-glucosamine + NADH + H+ (R03191, EC 1.3.1.98). Catalysed by UDP-N-acetylmuramate dehydrogenase: LPB136_05170. Alternatively: UDP-N-acetylmuramate + NADP+ <=> UDP-N-acetyl-3-(1-carboxyvinyl)-D-glucosamine + NADPH + H+ (R03192, EC 1.3.1.98). Catalysed by UDP-N-acetylmuramate dehydrogenase: LPB136_05170.

CMP-Neu5Ac biosynthesis, bacteria, UDP-GlcNAc => CMP-Neu5Ac (module M00922, partly present):
(1) UDP-N-acetyl-alpha-D-glucosamine => N-Acetyl-D-mannosamine. UDP-N-acetyl-alpha-D-glucosamine + H2O <=> N-Acetyl-D-mannosamine + UDP (R00414, EC 3.2.1.183). Catalysed by UDP-N-acetylglucosamine 2-epimerase (hydrolysing): LPB136_04680.
(2) N-Acetyl-D-mannosamine => N-Acetylneuraminate. N-Acetylneuraminate + Orthophosphate <=> N-Acetyl-D-mannosamine + Phosphoenolpyruvate + H2O (R01804, EC 2.5.1.56). Catalysed by N-acetylneuraminate synthase: LPB136_04690.
(3) N-Acetylneuraminate <=> CMP-N-acetylneuraminate. Reaction R01117.

Further reactions:
  N-Acetyl-D-mannosamine 6-phosphate => N-Acetylneuraminate 9-phosphate. N-Acetylneuraminate 9-phosphate + Orthophosphate <=> N-Acetyl-D-mannosamine 6-phosphate + Phosphoenolpyruvate + H2O (R04435, EC 2.5.1.56). Catalysed by N-acetylneuraminate synthase: LPB136_04690.
  1,6-Anhydro-N-acetyl-beta-muramate => N-Acetylmuramic acid 6-phosphate. ATP + 1,6-Anhydro-N-acetyl-beta-muramate + H2O <=> ADP + N-Acetylmuramic acid 6-phosphate (R12755, EC 2.7.1.170). Catalysed by anhydro-N-acetylmuramic acid kinase: LPB136_06675.
  alpha-D-Glucose 6-phosphate => D-Glucose 1-phosphate. D-Glucose 1-phosphate <=> alpha-D-Glucose 6-phosphate (R00959, EC 5.4.2.2). Catalysed by phosphoglucomutase: LPB136_02975.
  UDP-glucose => UDP-glucuronate. UDP-glucose + H2O + 2 NAD+ <=> UDP-glucuronate + 2 NADH + 2 H+ (R00286, EC 1.1.1.22). Catalysed by UDPglucose 6-dehydrogenase: LPB136_06620.
  UDP-glucose <=> UDP-alpha-D-galactose (R00291, EC 5.1.3.2). Catalysed by UDP-glucose 4-epimerase: LPB136_07825.
  alpha-D-Glucose 6-phosphate <=> D-Fructose 6-phosphate (R13199, EC 5.3.1.9). Catalysed by glucose-6-phosphate isomerase: LPB136_09980.

Modules complete in this genome:
  CMP-KDO biosynthesis, ribulose-5P => CMP-KDO (M00063)
  dTDP-L-Rha biosynthesis, Glc-1P => dTDP-L-Rha (M00793)
  UDP-GalNAcA biosynthesis, UDP-GlcNAc => UDP-GalNAcA (M01036)
  UDP-ManNAc3NAcA biosynthesis, UDP-GlcNAc => UDP-ManNAc3NAcA (M01035)
  UDP-ManNAcA biosynthesis, UDP-GlcNAc => UDP-ManNAcA (M01014)
  GDP-Man biosynthesis, Fru-6P => GDP-Man (M01000)
